gallate degradation III (anaerobic) in an organism or community that the file does not name
Subsystem of Cecum.out.p_ctg.gfa.seq.fa.len.linear.fa.bin.852 (ParkinsonLab/ChickenGIT_modeling), a genome-scale metabolic model of an organism or community that the file does not name. It holds 4 reactions and 3 genes.

reaction | equation | compartment | EC | gene rule | PMID
rxn02167_c0: (S)-3-Hydroxybutanoyl-CoA hydro-lyase | (S)-3-Hydroxybutyryl-CoA ⇌ H2O + Crotonyl-CoA | cytosol | 4.2.1.150 | sequence_3_72547_73290 | -
rxn02168_c0: (3R)-3-Hydroxybutanoyl-CoA hydro-lyase | (R)-3-Hydroxybutanoyl-CoA ⇌ H2O + Crotonyl-CoA | cytosol | 4.2.1.150 | sequence_3_72547_73290 | -
rxn03874_c0: rxn03874 | H2O + H+ + Crotonyl-CoA ⇌ 3-Hydroxybutanoyl-CoA | cytosol | 4.2.1.150 | sequence_3_72547_73290 | -
rxn90001_c0: Butyryl-CoA dehydrogenase (Etf complex) | 2 NADH + Crotonyl-CoA + 2 Oxidizedferredoxin → 2 NAD + Butyryl-CoA + 2 Reducedferredoxin | cytosol | 1.3.1.109 | sequence_3_75880_76662 and sequence_3_76693_77784 | -